One subsystem of blankName (bsc-life/mteapy), a genome-scale metabolic model of Homo sapiens: 34 reactions and 47 genes.

- acetaldehyde + H2O + NAD+ => acetate + 2 H+ + NADH in the cytosol. Acetaldehyde:NAD+ oxidoreductase (EC 1.2.1.4, 1.2.1.5), encoded by ALDH3B1 or ALDH3A1 or ALDH3B2 or ALDH1A3. PMID 11790142, 2060039, 2549038, 4387261, 8155713, 8328987.
- malate + NAD+ => CO2 + NADH + pyruvate in the mitochondria. (S)-malate:NAD+ oxidoreductase (decarboxylating) (EC 1.1.1.38, 1.1.1.39), encoded by ME2 or ME3. PMID 15989682, 16171388, 4407365, 4778267, 7757881, 8106447.
- ATP + HCO3- + pyruvate => ADP + H+ + OAA + Pi in the mitochondria. Pyruvate:carbon-dioxide ligase (ADP-forming) (EC 6.4.1.1), encoded by PC. PMID 12437512, 7918683.
- GTP + OAA => CO2 + GDP + PEP in the mitochondria. GTP:oxaloacetate carboxy-lyase (adding GTP (EC 4.1.1.32), encoded by PCK2. PMID 11851336, 14505680, 728402, 8325643, 8645161.
- H+ + NADH + pyruvate <=> L-lactate + NAD+ in the mitochondria. (S)-Lactate:NAD+ oxidoreductase (EC 1.1.1.27), encoded by LDHB or LDHAL6B. PMID 12042361, 17045662, 7449128, 9927705, 18253497.
- malate + NADP+ => CO2 + NADPH + pyruvate in the cytosol. (S)-Malate:NADP+ oxidoreductase(oxaloacetate-decarboxylating) (EC 1.1.1.38, 1.1.1.40), encoded by RWDD2A or ME1. PMID 15989682, 16171388, 1935931, 4407365, 4778267, 7757881, 8106447.
- D-lactate + NAD+ <=> H+ + NADH + pyruvate in the cytosol. (R)-Lactate:NAD+ oxidoreductase (EC 1.1.2.4), encoded by LDHD.
- malate + NADP+ => CO2 + NADPH + pyruvate in the mitochondria. (S)-Malate:NADP+ oxidoreductase(oxaloacetate-decarboxylating) (EC 1.1.1.38, 1.1.1.40), encoded by ME2 or ME3. PMID 15989682, 16171388, 1935931, 4407365, 4778267, 7757881, 8106447.
- acetyl-CoA + H2O => acetate + CoA + H+ in the cytosol. Acetyl-CoA hydrolase (EC 3.1.2.1), encoded by ACOT12. PMID 11322891, 12545200, 16951743, 34392, 6151837, 7696329.
- acetyl-CoA + H2O => acetate + CoA + H+ in the mitochondria. Acetyl-CoA hydrolase (EC 3.1.2.1), encoded by ACOT12. PMID 11322891, 12545200, 16951743, 34392, 6151837, 7696329.
- GTP + OAA => CO2 + GDP + PEP in the cytosol. GTP:oxaloacetate carboxy-lyase (adding GTP (EC 4.1.1.32), encoded by PCK1. PMID 11851336, 14505680, 728402, 8325643, 8645161.
- CDP + H+ + PEP => CTP + pyruvate in the cytosol. CTP:pyruvate 2-O-phosphotransferase (EC 2.7.1.40), encoded by PKM or PKLR. PMID 1009117, 7154942.
- acetone + H+ + NADPH + O2 => H2O + hydroxyacetone + NADP+ in the cytosol. MAR08498, encoded by CYP2E1.
- H+ + hydroxyacetone + NADPH + O2 => 2 H2O + methylglyoxal + NADP+ in the cytosol. MAR08499, encoded by CYP2E1.
- GSH + methylglyoxal => (R)-S-lactoylglutathione in the cytosol. (R)-S-Lactoylglutathione methylglyoxal-lyase (isomerizing) (EC 4.4.1.5), encoded by GLO1 or GLOD4.
- (R)-S-lactoylglutathione + H2O => D-lactate + GSH + H+ in the cytosol. (R)-S-Lactoylglutathione hydrolase (EC 3.1.2.6), encoded by HAGH or HAGHL.
- D-lactate [cytosol] + 2 ferricytochrome C [mitochondria] => 2 ferrocytochrome C [mitochondria] + 2 H+ [cytosol] + pyruvate [cytosol]. (R)-Lactate:ferricytochrome-c 2-oxidoreductase (EC 1.1.2.4), encoded by LDHD or CYB5D1.
- (R)-S-lactoylglutathione + H+ + NADH <=> D-lactaldehyde + GSH + NAD+ in the cytosol. (R)-Lactaldehyde:NAD+ oxidoreductase (glutathione-formylating) (EC 1.1.1.1), encoded by ADHFE1 or ADH6 or ADH1A or ADH7 or ADH1B or ADH5 or ADH4 or ADH1C.
- D-lactaldehyde + H2O + NAD+ => D-lactate + 2 H+ + NADH in the cytosol. (R)-Lactaldehyde:NAD+ 2-oxidoreductase (EC 1.2.1.3), encoded by ALDH3A2 or ALDH2 or ALDH1B1 or ALDH9A1 or ALDH7A1.
- D-lactaldehyde + H+ + NADPH => NADP+ + propane-1,2-diol in the cytosol. MAR08509 (EC 1.1.1.21, 1.1.1.2), encoded by AKR7A2 or AKR1B1 or AKR1A1.
- NAD+ + propane-1,2-diol => D-lactaldehyde + H+ + NADH in the cytosol. MAR08507, encoded by ADHFE1 or ADH6 or PTGR3 or ADH1A or ADH7 or ADH1B or ADH5 or ADH4 or ADH1C.
- NAD+ + propane-1,2-diol => H+ + lactaldehyde + NADH in the cytosol. MAR08508, encoded by ADHFE1 or ADH6 or PTGR3 or ADH1A or ADH7 or ADH1B or ADH5 or ADH4 or ADH1C.
- H+ + lactaldehyde + NADPH => NADP+ + propane-1,2-diol in the cytosol. Propane-1,2-diol:NADP+ 1-oxidoreductase (EC 1.1.1.21), encoded by AKR1B1 or AKR1B10.
- H2O + lactaldehyde + NAD+ => 2 H+ + L-lactate + NADH in the cytosol. MAR08503 (EC 1.2.1.4, 1.2.1.5), encoded by ALDH3B1 or ALDH3A2 or ALDH3A1 or ALDH3B2 or ALDH9A1 or ALDH7A1 or ALDH1A3.
- 2 ferricytochrome C [mitochondria] + L-lactate [cytosol] => 2 ferrocytochrome C [mitochondria] + 2 H+ [cytosol] + pyruvate [cytosol]. (S)-Lactate:ferricytochrome-c 2-oxidoreductase (EC 1.1.2.4), encoded by LDHD or CYB5D1.
- H+ + methylglyoxal + NADH => lactaldehyde + NAD+ in the cytosol. Lactaldehyde:NAD+ 1-oxidoreductase (EC 1.1.1.21), encoded by AKR1B1 or AKR1B10.
- H+ + methylglyoxal + NADPH => hydroxyacetone + NADP+ in the cytosol. MAR08497 (EC 1.1.1.21, 1.1.1.2), encoded by AKR7A2 or AKR1B1 or AKR1A1.
- H+ + hydroxyacetone + NADPH => NADP+ + propane-1,2-diol in the cytosol. MAR08500 (EC 1.1.1.21, 1.1.1.2), encoded by AKR7A2 or AKR1B1 or AKR1A1.
- H+ + methylglyoxal + NADPH => D-lactaldehyde + NADP+ in the cytosol. MAR08501 (EC 1.1.1.79, 1.1.1.81), encoded by GRHPR.
- H2O + lactaldehyde + NAD+ => 2 H+ + L-lactate + NADH in the mitochondria. MAR08506 (EC 1.2.1.3), encoded by ALDH3A2 or ALDH2 or ALDH1B1 or ALDH9A1 or ALDH7A1.
- (R)-S-lactoylglutathione + H2O => D-lactate + GSH + H+ in the mitochondria. (R)-S-Lactoylglutathione hydrolase (EC 3.1.2.6), encoded by HAGH or HAGHL.
- DHAP => methylglyoxal + Pi in the cytosol. glycerone-phosphate phosphate-lyase (methylglyoxal-forming), encoded by AUH.
- D-glyceraldehyde 3-phosphate => methylglyoxal + Pi in the cytosol. glycerone-phosphate phosphate-lyase (methylglyoxal-forming) (EC 4.2.3.3), no gene assigned.
- H2O + NAD+ + D-lactaldehyde => D-lactate + 2 H+ + NADH in the mitochondria. Lactaldehyde Dehydrogenase, Mitochondrial (EC 1.2.1.3), encoded by ALDH18A1 or ALDH2 or ALDH5A1 or ALDH6A1 or ALDH1B1 or ALDH4A1. PMID 15987839, 2296157, 6487654.

Genes: ALDH3B1, ALDH3A1, ALDH3B2, ALDH1A3, GLO1, GLOD4, AKR1B1, AKR1B10, HAGH, HAGHL, LDHD, CYB5D1, ME2, ME3, RWDD2A, ME1, ACOT12, PCK1, PCK2, PC, PKM, PKLR, AKR7A2, AKR1A1, CYP2E1, GRHPR, ADHFE1, ADH6, ADH1A, ADH7, ADH1B, ADH5, ADH4, ADH1C, ALDH3A2, ALDH9A1, ALDH7A1, ALDH2, ALDH1B1, PTGR3, AUH, LDHB, LDHAL6B, ALDH18A1, ALDH5A1, ALDH6A1, ALDH4A1

Subsystem: Pyruvate metabolism